Synthesis and degradation of ketone bodies in [Clostridium] asparagiforme == lavalense (metagenomic species pangenome msp_0360)
Subsystem of Gut microbiome atlas model msp_0360, a genome-scale metabolic model of [Clostridium] asparagiforme == lavalense (metagenomic species pangenome msp_0360). It holds 3 reactions.
The model file names no subsystems; reactions are grouped by the subsystem or pathway that their identifiers have in BiGG, VMH, KEGG or MetaCyc, so a group may be only a fragment of its pathway.

- HMG-CoA ⇌ Acetyl-CoA + Acetoacetate in the cytosol. (S)-3-Hydroxy-3-methylglutaryl-CoA acetoacetate-lyase (EC 4.1.3.4), no gene assigned.
- Succinyl-CoA + Acetoacetate ⇌ Succinate + Acetoacetyl-CoA in the cytosol. Succinyl-CoA:3-oxo-acid CoA-transferase (EC 2.8.3.5), no gene assigned.
- NAD + (R)-3-Hydroxybutanoate ⇌ NADH + H+ + Acetoacetate in the cytosol. (R)-3-Hydroxybutanoate:NAD+ oxidoreductase (EC 1.1.1.30), no gene assigned.